Steroid hormone biosynthesis in Nocardia farcinica (strain IFM 10152)
Subsystem of Path2Models BMID000000141699, a genome-scale metabolic model of Nocardia farcinica (strain IFM 10152). It holds 4 reactions and 3 genes.
The model assigns no subsystems; reactions are grouped by the KEGG pathway of their KEGG reaction, so a group may be only a fragment of its pathway. Arrows are two-way because the pipeline did not curate directions.

1. 17alpha-Hydroxypregnenolone:NAD+ 3-oxidoreductase, EC 1.1.1.145, 5.3.3.1
   H(+) + NADH(2-) + 17alpha-hydroxyprogesterone <=> 17alpha-hydroxypregnenolone + NAD(+)  (intracellular)
   Genes: NFA_RS06785 [nfa13370] or NFA_RS11270 [nfa22430]

2. 3beta-Hydroxyandrost-5-en-17-one:NAD+ 3-oxidoreductase/delta5-delta-4 isomerase, EC 1.1.1.145, 5.3.3.1
   H(+) + NADH(2-) + androstenedione <=> dehydroepiandrosterone + NAD(+)  (intracellular)
   Genes: NFA_RS06785 [nfa13370] or NFA_RS11270 [nfa22430]

3. Pregnenolone:NAD+ 3-oxidoreductase, EC 1.1.1.145, 1.1.1.51, 5.3.3.1
   H(+) + NADH(2-) + progesterone <=> pregnenolone + NAD(+)  (intracellular)
   Genes: NFA_RS06785 [nfa13370] or NFA_RS11270 [nfa22430]

4. Pregnanediol:NAD+ oxidoreductase, EC 1.1.1.53
   H(+) + NADH(2-) + 3beta-hydroxy-5beta-pregnan-20-one <=> Pregnanediol + NAD(+)  (intracellular)
   Genes: NFA_RS23835 [nfa48060]